Pathway: Biosynthesis of amino acids - Bacillus inaquosorum
KEGG pathway biq01230
Organism: Bacillus inaquosorum (Prokaryotes > Bacteria > Bacilli > Bacillus)
Derived from the reference map by orthology, which does not show that the pathway is active here.
Class: Pathway map

This map presents a modular architecture of the biosynthesis pathways of twenty amino acids, which may be viewed as consisting of the core part and its extensions. The core part is the KEGG module for conversion of three-carbon compounds from glyceraldehyde-3P to pyruvate, together with the pathways around serine and glycine. This KEGG module is the most conserved one in the KEGG MODULE database and is found in almost all the completely sequenced genomes. The extensions are the pathways containing the reaction modules RM001, RM033, RM032, and RM002 for biosynthesis of branched-chain amino acids (left) and basic amino acids (bottom), and the pathways for biosynthesis of histidine and aromatic amino acids (top right). It is interesting to note that the so-called essential amino acids that cannot be synthesized in human and other organisms generally appear in these extensions. Furthermore, the bottom extension of basic amino acids appears to be most divergent containing multiple pathways for lysine biosynthesis and multiple gene sets for arginine biosynthesis.

[Valine/isoleucine biosynthesis, pyruvate => valine / 2-oxobutanoate => isoleucine (module M00019, complete in this genome)]
1. Pyruvate => (S)-2-Acetolactate. (S)-2-Acetolactate + CO2 <=> 2 Pyruvate (R00226, EC 2.2.1.6). Catalysed by acetolactate synthase I/II/III large subunit: AN935_14140, AN935_18165; acetolactate synthase I/III small subunit: AN935_14135.
2. (S)-2-Acetolactate <=> 3-Hydroxy-3-methyl-2-oxobutanoic acid (R05071, EC 1.1.1.86). Catalysed by ketol-acid reductoisomerase: AN935_14130.
3. 3-Hydroxy-3-methyl-2-oxobutanoic acid => (R)-2,3-Dihydroxy-3-methylbutanoate. (R)-2,3-Dihydroxy-3-methylbutanoate + NADP+ <=> 3-Hydroxy-3-methyl-2-oxobutanoic acid + NADPH + H+ (R04440, EC 1.1.1.86). Catalysed by ketol-acid reductoisomerase: AN935_14130.
* Alternative to steps 2-3: (S)-2-Acetolactate => (R)-2,3-Dihydroxy-3-methylbutanoate. (R)-2,3-Dihydroxy-3-methylbutanoate + NADP+ <=> (S)-2-Acetolactate + NADPH + H+ (R04439, EC 1.1.1.86). Catalysed by ketol-acid reductoisomerase: AN935_14130.
4. (R)-2,3-Dihydroxy-3-methylbutanoate => 3-Methyl-2-oxobutanoic acid. (R)-2,3-Dihydroxy-3-methylbutanoate <=> 3-Methyl-2-oxobutanoic acid + H2O (R04441, EC 4.2.1.9). Catalysed by dihydroxy-acid dehydratase: AN935_10630.
5. 3-Methyl-2-oxobutanoic acid <=> L-Valine. L-Valine + 2-Oxoglutarate <=> 3-Methyl-2-oxobutanoic acid + L-Glutamate (R01214, EC 2.6.1.42). Catalysed by branched-chain amino acid aminotransferase: AN935_01220, AN935_19525.
6. New starting compound: 2-Oxobutanoate => (S)-2-Aceto-2-hydroxybutanoate. Pyruvate + 2-Oxobutanoate <=> (S)-2-Aceto-2-hydroxybutanoate + CO2 (R08648, EC 2.2.1.6). Catalysed by acetolactate synthase I/II/III large subunit: AN935_14140, AN935_18165; acetolactate synthase I/III small subunit: AN935_14135.
7. (S)-2-Aceto-2-hydroxybutanoate <=> (R)-3-Hydroxy-3-methyl-2-oxopentanoate (R05069, EC 1.1.1.86). Catalysed by ketol-acid reductoisomerase: AN935_14130.
8. (R)-3-Hydroxy-3-methyl-2-oxopentanoate => (R)-2,3-Dihydroxy-3-methylpentanoate. (R)-2,3-Dihydroxy-3-methylpentanoate + NADP+ <=> (R)-3-Hydroxy-3-methyl-2-oxopentanoate + NADPH + H+ (R05068, EC 1.1.1.86). Catalysed by ketol-acid reductoisomerase: AN935_14130.
9. (R)-2,3-Dihydroxy-3-methylpentanoate => (S)-3-Methyl-2-oxopentanoic acid. (R)-2,3-Dihydroxy-3-methylpentanoate <=> (S)-3-Methyl-2-oxopentanoic acid + H2O (R05070, EC 4.2.1.9). Catalysed by dihydroxy-acid dehydratase: AN935_10630.
10. (S)-3-Methyl-2-oxopentanoic acid <=> L-Isoleucine. L-Isoleucine + 2-Oxoglutarate <=> (S)-3-Methyl-2-oxopentanoic acid + L-Glutamate (R02199, EC 2.6.1.42). Catalysed by branched-chain amino acid aminotransferase: AN935_01220, AN935_19525.

[Lysine biosynthesis, acetyl-DAP pathway, aspartate => lysine (module M00525, complete in this genome)]
1. L-Aspartate => 4-Phospho-L-aspartate. ATP + L-Aspartate <=> ADP + 4-Phospho-L-aspartate (R00480, EC 2.7.2.4). Catalysed by aspartate kinase: AN935_01965, AN935_08740, AN935_14230.
2. 4-Phospho-L-aspartate => L-Aspartate 4-semialdehyde. L-Aspartate 4-semialdehyde + Orthophosphate + NADP+ <=> 4-Phospho-L-aspartate + NADPH + H+ (R02291, EC 1.2.1.11). Catalysed by aspartate-semialdehyde dehydrogenase: AN935_08735.
3. L-Aspartate 4-semialdehyde => (2S,4S)-4-Hydroxy-2,3,4,5-tetrahydrodipicolinate. L-Aspartate 4-semialdehyde + Pyruvate <=> (2S,4S)-4-Hydroxy-2,3,4,5-tetrahydrodipicolinate + H2O (R10147, EC 4.3.3.7). Catalysed by 4-hydroxy-tetrahydrodipicolinate synthase: AN935_08745.
4. (2S,4S)-4-Hydroxy-2,3,4,5-tetrahydrodipicolinate => 2,3,4,5-Tetrahydrodipicolinate. 2,3,4,5-Tetrahydrodipicolinate + NAD+ + H2O <=> (2S,4S)-4-Hydroxy-2,3,4,5-tetrahydrodipicolinate + NADH + H+ (R04198, EC 1.17.1.8). Catalysed by 4-hydroxy-tetrahydrodipicolinate reductase: AN935_10950. Alternatively: 2,3,4,5-Tetrahydrodipicolinate + NADP+ + H2O <=> (2S,4S)-4-Hydroxy-2,3,4,5-tetrahydrodipicolinate + NADPH + H+ (R04199, EC 1.17.1.8). Catalysed by 4-hydroxy-tetrahydrodipicolinate reductase: AN935_10950.
5. 2,3,4,5-Tetrahydrodipicolinate => N-Acetyl-L-2-amino-6-oxopimelate. 2,3,4,5-Tetrahydrodipicolinate + Acetyl-CoA + H2O <=> N-Acetyl-L-2-amino-6-oxopimelate + CoA (R04364, EC 2.3.1.89). Catalysed by tetrahydrodipicolinate N-acetyltransferase: AN935_07405.
6. N-Acetyl-L-2-amino-6-oxopimelate => N6-Acetyl-LL-2,6-diaminoheptanedioate. N6-Acetyl-LL-2,6-diaminoheptanedioate + 2-Oxoglutarate <=> N-Acetyl-L-2-amino-6-oxopimelate + L-Glutamate (R04467, EC 2.6.1.-). Catalysed by aminotransferase: AN935_07315.
7. N6-Acetyl-LL-2,6-diaminoheptanedioate => LL-2,6-Diaminoheptanedioate. N6-Acetyl-LL-2,6-diaminoheptanedioate + H2O <=> Acetate + LL-2,6-Diaminoheptanedioate (R02733, EC 3.5.1.47). Catalysed by N-acetyldiaminopimelate deacetylase: AN935_07410.
8. LL-2,6-Diaminoheptanedioate <=> meso-2,6-Diaminoheptanedioate (R02735, EC 5.1.1.7). Catalysed by diaminopimelate epimerase: AN935_16140.
9. meso-2,6-Diaminoheptanedioate => L-Lysine. meso-2,6-Diaminoheptanedioate <=> L-Lysine + CO2 (R00451, EC 4.1.1.20). Catalysed by diaminopimelate decarboxylase: AN935_11515.

[Methionine biosynthesis, aspartate => homoserine => methionine (module M00017, complete in this genome)]
1. L-Aspartate => 4-Phospho-L-aspartate. Reaction R00480 (AN935_01965, AN935_08740, AN935_14230), as in step 1 of module M00525.
2. 4-Phospho-L-aspartate => L-Aspartate 4-semialdehyde. Reaction R02291 (AN935_08735), as in step 2 of module M00525.
3. L-Aspartate 4-semialdehyde => L-Homoserine. L-Homoserine + NAD+ <=> L-Aspartate 4-semialdehyde + NADH + H+ (R01773, EC 1.1.1.3). Catalysed by homoserine dehydrogenase: AN935_16185. Alternatively: L-Homoserine + NADP+ <=> L-Aspartate 4-semialdehyde + NADPH + H+ (R01775, EC 1.1.1.3). Catalysed by homoserine dehydrogenase: AN935_16185.
4. L-Homoserine => O-Succinyl-L-homoserine. Succinyl-CoA + L-Homoserine <=> CoA + O-Succinyl-L-homoserine (R01777, EC 2.3.1.46). Catalysed by homoserine O-succinyltransferase/O-acetyltransferase: AN935_10650.
5. O-Succinyl-L-homoserine => L-Cystathionine. O-Succinyl-L-homoserine + L-Cysteine <=> L-Cystathionine + Succinate (R03260, EC 2.5.1.48). Catalysed by cystathionine gamma-synthase: AN935_06170.
6. From the product of step 3: L-Homoserine => O-Phospho-L-homoserine. ATP + L-Homoserine <=> ADP + O-Phospho-L-homoserine (R01771, EC 2.7.1.39). Catalysed by homoserine kinase: AN935_16175.
7. O-Phospho-L-homoserine => L-Cystathionine. Reaction R13363. No gene is listed for this step.
8. L-Cystathionine => L-Homocysteine. L-Cystathionine + H2O <=> L-Homocysteine + Ammonia + Pyruvate (R01286, EC 4.4.1.13). Catalysed by cysteine-S-conjugate beta-lyase: AN935_06175; cysteine-S-conjugate beta-lyase: AN935_15775.
9. L-Homocysteine => L-Methionine. 5-Methyltetrahydrofolate + L-Homocysteine <=> Tetrahydrofolate + L-Methionine (R00946, EC 2.1.1.13). Catalysed by methionine synthase / methylenetetrahydrofolate reductase (NADH): AN935_05705. Alternatively: 5-Methyltetrahydropteroyltri-L-glutamate + L-Homocysteine <=> Tetrahydropteroyltri-L-glutamate + L-Methionine (R04405, EC 2.1.1.14). Catalysed by 5-methyltetrahydropteroyltriglutamate--homocysteine methyltransferase: AN935_06865.

[Histidine biosynthesis, PRPP => histidine (module M00026, complete in this genome)]
1. 5-Phospho-alpha-D-ribose 1-diphosphate => 1-(5-Phospho-D-ribosyl)-ATP. 1-(5-Phospho-D-ribosyl)-ATP + Diphosphate <=> ATP + 5-Phospho-alpha-D-ribose 1-diphosphate (R01071, EC 2.4.2.17). Catalysed by ATP phosphoribosyltransferase: AN935_17570; ATP phosphoribosyltransferase regulatory subunit: AN935_17575.
2. 1-(5-Phospho-D-ribosyl)-ATP => Phosphoribosyl-AMP. 1-(5-Phospho-D-ribosyl)-ATP + H2O <=> Phosphoribosyl-AMP + Diphosphate (R04035, EC 3.6.1.31). Catalysed by phosphoribosyl-AMP cyclohydrolase / phosphoribosyl-ATP pyrophosphohydrolase: AN935_17540.
3. Phosphoribosyl-AMP => 5-(5-Phospho-D-ribosylaminoformimino)-1-(5-phosphoribosyl)-imidazole-4-carboxamide. Phosphoribosyl-AMP + H2O <=> 5-(5-Phospho-D-ribosylaminoformimino)-1-(5-phosphoribosyl)-imidazole-4-carboxamide (R04037, EC 3.5.4.19). Catalysed by phosphoribosyl-AMP cyclohydrolase / phosphoribosyl-ATP pyrophosphohydrolase: AN935_17540.
4. 5-(5-Phospho-D-ribosylaminoformimino)-1-(5-phosphoribosyl)-imidazole-4-carboxamide <=> N-(5'-Phospho-D-1'-ribulosylformimino)-5-amino-1-(5''-phospho-D-ribosyl)-4-imidazolecarboxamide (R04640, EC 5.3.1.16). Catalysed by phosphoribosylformimino-5-aminoimidazole carboxamide ribotide isomerase: AN935_17550.
5. N-(5'-Phospho-D-1'-ribulosylformimino)-5-amino-1-(5''-phospho-D-ribosyl)-4-imidazolecarboxamide => D-erythro-1-(Imidazol-4-yl)glycerol 3-phosphate. N-(5'-Phospho-D-1'-ribulosylformimino)-5-amino-1-(5''-phospho-D-ribosyl)-4-imidazolecarboxamide + L-Glutamine <=> D-erythro-1-(Imidazol-4-yl)glycerol 3-phosphate + 1-(5'-Phosphoribosyl)-5-amino-4-imidazolecarboxamide + L-Glutamate (R04558, EC 4.3.2.10). Catalysed by imidazole glycerol-phosphate synthase subunit HisF: AN935_17545; imidazole glycerol-phosphate synthase subunit HisH: hisH (AN935_17555).
6. D-erythro-1-(Imidazol-4-yl)glycerol 3-phosphate => 3-(Imidazol-4-yl)-2-oxopropyl phosphate. D-erythro-1-(Imidazol-4-yl)glycerol 3-phosphate <=> 3-(Imidazol-4-yl)-2-oxopropyl phosphate + H2O (R03457, EC 4.2.1.19). Catalysed by imidazoleglycerol-phosphate dehydratase: AN935_17560.
7. 3-(Imidazol-4-yl)-2-oxopropyl phosphate => L-Histidinol phosphate. L-Histidinol phosphate + 2-Oxoglutarate <=> 3-(Imidazol-4-yl)-2-oxopropyl phosphate + L-Glutamate (R03243, EC 2.6.1.9). Catalysed by histidinol-phosphate aminotransferase: AN935_11015.
8. L-Histidinol phosphate => L-Histidinol. L-Histidinol phosphate + H2O <=> L-Histidinol + Orthophosphate (R03013, EC 3.1.3.15). Catalysed by histidinol-phosphatase (PHP family): AN935_14835.
9. L-Histidinol => L-Histidinal. L-Histidinol + NAD+ <=> L-Histidinal + NADH + H+ (R03012, EC 1.1.1.23). Catalysed by histidinol dehydrogenase: AN935_17565.
10. L-Histidinal => L-Histidine. L-Histidinal + H2O + NAD+ <=> L-Histidine + NADH + H+ (R01163, EC 1.1.1.23). Catalysed by histidinol dehydrogenase: AN935_17565.

[Shikimate pathway, phosphoenolpyruvate + erythrose-4P => chorismate (module M00022, complete in this genome)]
1. Phosphoenolpyruvate + D-Erythrose 4-phosphate => 2-Dehydro-3-deoxy-D-arabino-heptonate 7-phosphate. Phosphoenolpyruvate + D-Erythrose 4-phosphate + H2O <=> 2-Dehydro-3-deoxy-D-arabino-heptonate 7-phosphate + Orthophosphate (R01826, EC 2.5.1.54). Catalysed by 3-deoxy-7-phosphoheptulonate synthase / chorismate mutase: AN935_14905.
2. 2-Dehydro-3-deoxy-D-arabino-heptonate 7-phosphate => 3-Dehydroquinate. 2-Dehydro-3-deoxy-D-arabino-heptonate 7-phosphate <=> 3-Dehydroquinate + Orthophosphate (R03083, EC 4.2.3.4). Catalysed by 3-dehydroquinate synthase: AN935_11055.
3. 3-Dehydroquinate => 3-Dehydroshikimate. 3-Dehydroquinate <=> 3-Dehydroshikimate + H2O (R03084, EC 4.2.1.10). Catalysed by 3-dehydroquinate dehydratase I: AN935_11250; 3-dehydroquinate dehydratase II: AN935_12100.
4. 3-Dehydroshikimate => Shikimate. Shikimate + NADP+ <=> 3-Dehydroshikimate + NADPH + H+ (R02413, EC 1.1.1.25). Catalysed by shikimate dehydrogenase: AN935_12715.
5. Shikimate => Shikimate 3-phosphate. ATP + Shikimate <=> ADP + Shikimate 3-phosphate (R02412, EC 2.7.1.71). Catalysed by shikimate kinase: AN935_01620.
6. Shikimate 3-phosphate => 5-O-(1-Carboxyvinyl)-3-phosphoshikimate. Phosphoenolpyruvate + Shikimate 3-phosphate <=> Orthophosphate + 5-O-(1-Carboxyvinyl)-3-phosphoshikimate (R03460, EC 2.5.1.19). Catalysed by 3-phosphoshikimate 1-carboxyvinyltransferase: AN935_11005.
7. 5-O-(1-Carboxyvinyl)-3-phosphoshikimate => Chorismate. 5-O-(1-Carboxyvinyl)-3-phosphoshikimate <=> Chorismate + Orthophosphate (R01714, EC 4.2.3.5). Catalysed by chorismate synthase: AN935_11060.

[Glycolysis, core module involving three-carbon compounds (module M00002, complete in this genome)]
1. Glycerone phosphate <=> D-Glyceraldehyde 3-phosphate. D-Glyceraldehyde 3-phosphate <=> Glycerone phosphate (R01015, EC 5.3.1.1). Catalysed by triosephosphate isomerase (TIM): tpiA (AN935_17065).
2. D-Glyceraldehyde 3-phosphate <=> 3-Phospho-D-glyceroyl phosphate. D-Glyceraldehyde 3-phosphate + Orthophosphate + NAD+ <=> 3-Phospho-D-glyceroyl phosphate + NADH + H+ (R01061, EC 1.2.1.12, 1.2.1.59). Catalysed by glyceraldehyde 3-phosphate dehydrogenase (phosphorylating): AN935_17080; glyceraldehyde-3-phosphate dehydrogenase (NAD(P)+) (phosphorylating): AN935_14515. Alternatively: D-Glyceraldehyde 3-phosphate + Orthophosphate + NADP+ <=> 3-Phospho-D-glyceroyl phosphate + NADPH + H+ (R01063, EC 1.2.1.59). Catalysed by glyceraldehyde-3-phosphate dehydrogenase (NAD(P)+) (phosphorylating): AN935_14515.
3. 3-Phospho-D-glyceroyl phosphate <=> 3-Phospho-D-glycerate. ATP + 3-Phospho-D-glycerate <=> ADP + 3-Phospho-D-glyceroyl phosphate (R01512, EC 2.7.2.3). Catalysed by phosphoglycerate kinase: pgk (AN935_17070).
4. 3-Phospho-D-glycerate <=> 2-Phospho-D-glycerate. 2-Phospho-D-glycerate <=> 3-Phospho-D-glycerate (R01518, EC 5.4.2.12). Catalysed by 2,3-bisphosphoglycerate-independent phosphoglycerate mutase: AN935_17060.
5. 2-Phospho-D-glycerate <=> Phosphoenolpyruvate. 2-Phospho-D-glycerate <=> Phosphoenolpyruvate + H2O (R00658, EC 4.2.1.11). Catalysed by enolase 1/2/3: eno (AN935_17055).
6. Phosphoenolpyruvate => Pyruvate. ATP + Pyruvate <=> ADP + Phosphoenolpyruvate (R00200, EC 2.7.1.40). Catalysed by pyruvate kinase: AN935_14600.

[Ornithine biosynthesis, glutamate => ornithine (module M00028, complete in this genome)]
1. L-Glutamate => N-Acetyl-L-glutamate. Acetyl-CoA + L-Glutamate <=> CoA + N-Acetyl-L-glutamate (R00259, EC 2.3.1.1). Catalysed by glutamate N-acetyltransferase / amino-acid N-acetyltransferase: AN935_05815.
2. N-Acetyl-L-glutamate => N-Acetyl-L-glutamate 5-phosphate. ATP + N-Acetyl-L-glutamate <=> ADP + N-Acetyl-L-glutamate 5-phosphate (R02649, EC 2.7.2.8). Catalysed by acetylglutamate kinase: AN935_05820.
3. N-Acetyl-L-glutamate 5-phosphate => N-Acetyl-L-glutamate 5-semialdehyde. N-Acetyl-L-glutamate 5-semialdehyde + Orthophosphate + NADP+ <=> N-Acetyl-L-glutamate 5-phosphate + NADPH + H+ (R03443, EC 1.2.1.38). Catalysed by N-acetyl-gamma-glutamyl-phosphate reductase: AN935_05810.
4. N-Acetyl-L-glutamate 5-semialdehyde => N-Acetylornithine. N-Acetylornithine + 2-Oxoglutarate <=> N-Acetyl-L-glutamate 5-semialdehyde + L-Glutamate (R02283, EC 2.6.1.11). Catalysed by acetylornithine/N-succinyldiaminopimelate aminotransferase: argD (AN935_05825).
5. N-Acetylornithine => L-Ornithine. N-Acetylornithine + H2O <=> Acetate + L-Ornithine (R00669, EC 3.5.1.16). Catalysed by acetylornithine deacetylase: AN935_10465. Alternatively: N-Acetylornithine + L-Glutamate <=> L-Ornithine + N-Acetyl-L-glutamate (R02282, EC 2.3.1.35). Catalysed by glutamate N-acetyltransferase / amino-acid N-acetyltransferase: AN935_05815.

[Cysteine biosynthesis, methionine => cysteine (module M00609, complete in this genome)]
1. L-Methionine => S-Adenosyl-L-methionine. Orthophosphate + Diphosphate + S-Adenosyl-L-methionine <=> ATP + L-Methionine + H2O (R00177, EC 2.5.1.6). Catalysed by S-adenosylmethionine synthetase: AN935_15300.
2. S-Adenosyl-L-methionine <=> S-Adenosyl-L-homocysteine (R10404, EC 2.1.1.-). Catalysed by putative AdoMet-dependent methyltransferase: AN935_13325.
3. S-Adenosyl-L-homocysteine => S-Ribosyl-L-homocysteine. S-Adenosyl-L-homocysteine + H2O <=> S-Ribosyl-L-homocysteine + Adenine (R00194, EC 3.2.2.9). Catalysed by adenosylhomocysteine nucleosidase: AN935_13320.
4. S-Ribosyl-L-homocysteine => L-Homocysteine. S-Ribosyl-L-homocysteine <=> (S)-4,5-Dihydroxypentane-2,3-dione + L-Homocysteine (R01291, EC 4.4.1.21). Catalysed by S-ribosylhomocysteine lyase: AN935_15360.
5. L-Homocysteine => L-Cystathionine. O-Acetyl-L-serine + L-Homocysteine <=> L-Cystathionine + Acetate (R10305, EC 2.5.1.134). Catalysed by cystathionine beta-synthase (O-acetyl-L-serine): AN935_13315.
6. L-Cystathionine => L-Cysteine. L-Cystathionine + H2O <=> L-Cysteine + Ammonia + 2-Oxobutanoate (R01001, EC 4.4.1.1). Catalysed by cystathionine gamma-lyase / homocysteine desulfhydrase: AN935_13310.

[Pentose phosphate pathway, non-oxidative phase, fructose-6P => ribose-5P (module M00007, complete in this genome)]
1. D-Fructose 6-phosphate + D-Glyceraldehyde 3-phosphate <=> D-Erythrose 4-phosphate + D-Xylulose 5-phosphate (R01067, EC 2.2.1.1). Catalysed by transketolase: AN935_09315.
2. D-Erythrose 4-phosphate + D-Fructose 6-phosphate <=> Sedoheptulose 7-phosphate + D-Glyceraldehyde 3-phosphate. Sedoheptulose 7-phosphate + D-Glyceraldehyde 3-phosphate <=> D-Erythrose 4-phosphate + D-Fructose 6-phosphate (R08575, EC 2.2.1.2). Catalysed by transaldolase: AN935_18785.
3. Sedoheptulose 7-phosphate + D-Glyceraldehyde 3-phosphate <=> D-Ribose 5-phosphate + D-Xylulose 5-phosphate (R01641, EC 2.2.1.1). Catalysed by transketolase: AN935_09315.
4. D-Xylulose 5-phosphate <=> D-Ribulose 5-phosphate. D-Ribulose 5-phosphate <=> D-Xylulose 5-phosphate (R01529, EC 5.1.3.1). Catalysed by ribulose-phosphate 3-epimerase: AN935_08245.
5. D-Ribulose 5-phosphate <=> D-Ribose 5-phosphate. D-Ribose 5-phosphate <=> D-Ribulose 5-phosphate (R01056, EC 5.3.1.6). Catalysed by ribose 5-phosphate isomerase B: AN935_18685.

[Formaldehyde assimilation, ribulose monophosphate pathway (module M00345, complete in this genome)]
1. D-Ribulose 5-phosphate + Formaldehyde <=> D-arabino-Hex-3-ulose 6-phosphate (R05338, EC 4.1.2.43). Catalysed by 3-hexulose-6-phosphate synthase: AN935_01795.
2. D-arabino-Hex-3-ulose 6-phosphate <=> D-Fructose 6-phosphate (R05339, EC 5.3.1.27). Catalysed by 6-phospho-3-hexuloisomerase: AN935_01790.
3. D-Fructose 6-phosphate <=> D-Fructose 1,6-bisphosphate. ATP + D-Fructose 6-phosphate <=> ADP + D-Fructose 1,6-bisphosphate (R00756, EC 2.7.1.11). Catalysed by 6-phosphofructokinase 1: AN935_14605.
4. D-Fructose 1,6-bisphosphate <=> D-Glyceraldehyde 3-phosphate. D-Fructose 1,6-bisphosphate <=> Glycerone phosphate + D-Glyceraldehyde 3-phosphate (R01068, EC 4.1.2.13). Catalysed by fructose-bisphosphate aldolase, class II: AN935_18790.

[Serine biosynthesis, glycerate-3P => serine (module M00020, complete in this genome)]
1. 3-Phospho-D-glycerate <=> 3-Phosphonooxypyruvate. 3-Phospho-D-glycerate + NAD+ <=> 3-Phosphonooxypyruvate + NADH + H+ (R01513, EC 1.1.1.95). Catalysed by D-3-phosphoglycerate dehydrogenase / 2-oxoglutarate reductase: AN935_09680, AN935_11245.
2. 3-Phosphonooxypyruvate <=> O-Phospho-L-serine. O-Phospho-L-serine + 2-Oxoglutarate <=> 3-Phosphonooxypyruvate + L-Glutamate (R04173, EC 2.6.1.52). Catalysed by phosphoserine aminotransferase: AN935_05230.
3. O-Phospho-L-serine => L-Serine. O-Phospho-L-serine + H2O <=> L-Serine + Orthophosphate (R00582, EC 3.1.3.3). Catalysed by phosphoserine phosphatase: AN935_14475.

[Citrate cycle, first carbon oxidation, oxaloacetate => 2-oxoglutarate (module M00010, complete in this genome)]
1. Oxaloacetate + Acetyl-CoA => Citrate. Citrate + CoA <=> Acetyl-CoA + H2O + Oxaloacetate (R00351, EC 2.3.3.1, 2.3.3.5). Catalysed by citrate synthase: AN935_04935, AN935_11920; 2-methylcitrate synthase: AN935_14580.
2. Citrate => Isocitrate. Citrate <=> cis-Aconitate + H2O (R01325, EC 4.2.1.3). Catalysed by aconitate hydratase A / 2-methylisocitrate dehydratase: AN935_09370. Then: Isocitrate <=> cis-Aconitate + H2O (R01900, EC 4.2.1.3). Catalysed by aconitate hydratase A / 2-methylisocitrate dehydratase: AN935_09370. Alternatively: Citrate <=> Isocitrate (R01324, EC 4.2.1.3). Catalysed by aconitate hydratase A / 2-methylisocitrate dehydratase: AN935_09370.
3. Isocitrate => 2-Oxoglutarate. Isocitrate + NADP+ <=> Oxalosuccinate + NADPH + H+ (R01899, EC 1.1.1.42). Catalysed by isocitrate dehydrogenase: AN935_14575. Then: Oxalosuccinate <=> 2-Oxoglutarate + CO2 (R00268, EC 1.1.1.42). Catalysed by isocitrate dehydrogenase: AN935_14575. Alternatively: Isocitrate + NADP+ <=> 2-Oxoglutarate + CO2 + NADPH + H+ (R00267, EC 1.1.1.42). Catalysed by isocitrate dehydrogenase: AN935_14575.

[Proline biosynthesis, glutamate => proline (module M00015, complete in this genome)]
1. L-Glutamate => L-Glutamyl 5-phosphate. ATP + L-Glutamate <=> ADP + L-Glutamyl 5-phosphate (R00239, EC 2.7.2.11). Catalysed by glutamate 5-kinase: AN935_06825, AN935_09635.
2. L-Glutamyl 5-phosphate => L-Glutamate 5-semialdehyde. L-Glutamate 5-semialdehyde + Orthophosphate + NADP+ <=> L-Glutamyl 5-phosphate + NADPH + H+ (R03313, EC 1.2.1.41). Catalysed by glutamate-5-semialdehyde dehydrogenase: proA (AN935_06830).
3. L-Glutamate 5-semialdehyde => (S)-1-Pyrroline-5-carboxylate. L-Glutamate 5-semialdehyde <=> (S)-1-Pyrroline-5-carboxylate + H2O (R03314). Non-enzymatic.
4. (S)-1-Pyrroline-5-carboxylate => L-Proline. L-Proline + NADP+ <=> (S)-1-Pyrroline-5-carboxylate + NADPH + H+ (R01251, EC 1.5.1.2). Catalysed by pyrroline-5-carboxylate reductase: AN935_06720, AN935_09640, AN935_11740.

[Arginine biosynthesis, ornithine => arginine (module M00844, complete in this genome)]
1. Carbamoyl phosphate + L-Ornithine => L-Citrulline. Carbamoyl phosphate + L-Ornithine <=> Orthophosphate + L-Citrulline (R01398, EC 2.1.3.3). Catalysed by ornithine carbamoyltransferase: AN935_05840.
2. L-Citrulline + L-Aspartate => N-(L-Arginino)succinate. ATP + L-Citrulline + L-Aspartate <=> AMP + Diphosphate + N-(L-Arginino)succinate (R01954, EC 6.3.4.5). Catalysed by argininosuccinate synthase: AN935_14750.
3. N-(L-Arginino)succinate => L-Arginine + Fumarate. N-(L-Arginino)succinate <=> Fumarate + L-Arginine (R01086, EC 4.3.2.1). Catalysed by argininosuccinate lyase: AN935_14745.

[Cysteine biosynthesis, serine => cysteine (module M00021, complete in this genome)]
1. L-Serine => O-Acetyl-L-serine. L-Serine + Acetyl-CoA <=> O-Acetyl-L-serine + CoA (R00586, EC 2.3.1.30). Catalysed by serine O-acetyltransferase: AN935_00475.
2. O-Acetyl-L-serine + Hydrogen sulfide => L-Cysteine. O-Acetyl-L-serine + Hydrogen sulfide <=> L-Cysteine + Acetate (R00897, EC 2.5.1.47). Catalysed by cysteine synthase: AN935_00365, AN935_15010.

[Lysine biosynthesis, succinyl-DAP pathway, aspartate => lysine (module M00016, partly present)]
1. L-Aspartate => 4-Phospho-L-aspartate. Reaction R00480 (AN935_01965, AN935_08740, AN935_14230), as in step 1 of module M00525.
2. 4-Phospho-L-aspartate => L-Aspartate 4-semialdehyde. Reaction R02291 (AN935_08735), as in step 2 of module M00525.
3. L-Aspartate 4-semialdehyde => (2S,4S)-4-Hydroxy-2,3,4,5-tetrahydrodipicolinate. Reaction R10147 (AN935_08745), as in step 3 of module M00525.
4. (2S,4S)-4-Hydroxy-2,3,4,5-tetrahydrodipicolinate => 2,3,4,5-Tetrahydrodipicolinate. Reaction R04198 (AN935_10950), as in step 4 of module M00525. Alternatively: Reaction R04199 (AN935_10950), as in step 4 of module M00525.
5. 2,3,4,5-Tetrahydrodipicolinate => N-Succinyl-2-L-amino-6-oxoheptanedioate. Reaction R04365. No gene is listed for this step.
6. N-Succinyl-2-L-amino-6-oxoheptanedioate => N-Succinyl-LL-2,6-diaminoheptanedioate. N-Succinyl-LL-2,6-diaminoheptanedioate + 2-Oxoglutarate <=> N-Succinyl-2-L-amino-6-oxoheptanedioate + L-Glutamate (R04475, EC 2.6.1.17). Catalysed by acetylornithine/N-succinyldiaminopimelate aminotransferase: argD.
7. N-Succinyl-LL-2,6-diaminoheptanedioate => LL-2,6-Diaminoheptanedioate. N-Succinyl-LL-2,6-diaminoheptanedioate + H2O <=> Succinate + LL-2,6-Diaminoheptanedioate (R02734, EC 3.5.1.18). Catalysed by succinyl-diaminopimelate desuccinylase: AN935_15015.
8. LL-2,6-Diaminoheptanedioate => meso-2,6-Diaminoheptanedioate. Reaction R02735 (AN935_16140), as in step 8 of module M00525.
9. meso-2,6-Diaminoheptanedioate => L-Lysine. Reaction R00451 (AN935_11515), as in step 9 of module M00525.

[Tryptophan biosynthesis, chorismate => tryptophan (module M00023, partly present)]
1. Chorismate => Anthranilate. Chorismate + Ammonia <=> Anthranilate + Pyruvate + H2O (R00985, EC 4.1.3.27). Catalysed by anthranilate synthase component I: AN935_11045. Alternatively: Chorismate + L-Glutamine <=> Anthranilate + Pyruvate + L-Glutamate (R00986, EC 4.1.3.27). Catalysed by anthranilate synthase component I: AN935_11045.
2. Anthranilate => N-(5-Phospho-D-ribosyl)anthranilate. N-(5-Phospho-D-ribosyl)anthranilate + Diphosphate <=> Anthranilate + 5-Phospho-alpha-D-ribose 1-diphosphate (R01073, EC 2.4.2.18). Catalysed by anthranilate phosphoribosyltransferase: trpD (AN935_11040).
3. N-(5-Phospho-D-ribosyl)anthranilate <=> 1-(2-Carboxyphenylamino)-1-deoxy-D-ribulose 5-phosphate (R03509, EC 5.3.1.24). Catalysed by phosphoribosylanthranilate isomerase: AN935_11030.
4. 1-(2-Carboxyphenylamino)-1-deoxy-D-ribulose 5-phosphate => Indoleglycerol phosphate. 1-(2-Carboxyphenylamino)-1-deoxy-D-ribulose 5-phosphate <=> Indoleglycerol phosphate + CO2 + H2O (R03508, EC 4.1.1.48). Catalysed by indole-3-glycerol phosphate synthase: AN935_11035.
5. Indoleglycerol phosphate => L-Tryptophan. L-Serine + Indoleglycerol phosphate <=> L-Tryptophan + D-Glyceraldehyde 3-phosphate + H2O (R02722, EC 4.2.1.20). Catalysed by tryptophan synthase alpha chain: AN935_11020; tryptophan synthase beta chain: AN935_11025.

[Phenylalanine biosynthesis, chorismate => phenylpyruvate => phenylalanine (module M00024, partly present)]
1. Chorismate <=> Prephenate (R01715, EC 5.4.99.5). Catalysed by chorismate mutase: AN935_11050; chorismate mutase: AN935_13665; 3-deoxy-7-phosphoheptulonate synthase / chorismate mutase: AN935_14905.
2. Prephenate => Phenylpyruvate. Prephenate <=> Phenylpyruvate + H2O + CO2 (R01373, EC 4.2.1.51). Catalysed by prephenate dehydratase: AN935_13660.
3. Phenylpyruvate => L-Phenylalanine. L-Phenylalanine + 2-Oxoglutarate <=> Phenylpyruvate + L-Glutamate (R00694, EC 2.6.1.1, 2.6.1.9). Catalysed by aspartate aminotransferase: AN935_10890; histidinol-phosphate aminotransferase: AN935_11015; aspartate aminotransferase: AN935_05010.

[Tyrosine biosynthesis, chorismate => HPP => tyrosine (module M00025, partly present)]
1. Chorismate => Prephenate. Reaction R01715 (AN935_11050, AN935_13665, AN935_14905), as in step 1 of module M00024.
2. Prephenate => 3-(4-Hydroxyphenyl)pyruvate. Prephenate + NAD+ <=> 3-(4-Hydroxyphenyl)pyruvate + CO2 + NADH + H+ (R01728, EC 1.3.1.12). Catalysed by prephenate dehydrogenase: AN935_11010.
3. 3-(4-Hydroxyphenyl)pyruvate => L-Tyrosine. L-Tyrosine + 2-Oxoglutarate <=> 3-(4-Hydroxyphenyl)pyruvate + L-Glutamate (R00734, EC 2.6.1.1, 2.6.1.9). Catalysed by aspartate aminotransferase: AN935_10890; histidinol-phosphate aminotransferase: AN935_11015; aspartate aminotransferase: AN935_05010.

[Isoleucine biosynthesis, pyruvate => 2-oxobutanoate (module M00535, partly present)]
1. Pyruvate => (R)-2-Methylmalate. Reaction R07399. No gene is listed for this step.
2. (R)-2-Methylmalate => 2-Methylmaleate. (R)-2-Methylmalate <=> 2-Methylmaleate + H2O (R03896, EC 4.2.1.35). Catalysed by 3-isopropylmalate/(R)-2-methylmalate dehydratase large subunit: AN935_14115; 3-isopropylmalate/(R)-2-methylmalate dehydratase small subunit: AN935_14110.
3. 2-Methylmaleate => D-erythro-3-Methylmalate. 2-Methylmaleate + H2O <=> D-erythro-3-Methylmalate (R03898, EC 4.2.1.35). Catalysed by 3-isopropylmalate/(R)-2-methylmalate dehydratase large subunit: AN935_14115; 3-isopropylmalate/(R)-2-methylmalate dehydratase small subunit: AN935_14110.
4. D-erythro-3-Methylmalate => 2-Oxobutanoate. 2-Oxobutanoate + CO2 + NADH + H+ <=> D-erythro-3-Methylmalate + NAD+ (R00994, EC 1.1.1.85). Catalysed by 3-isopropylmalate dehydrogenase: AN935_14120.

[Further reactions]
* N-Acetyl-L-citrulline => L-Citrulline. N-Acetyl-L-citrulline + H2O <=> Acetate + L-Citrulline (R09107, EC 3.5.1.16). Catalysed by acetylornithine deacetylase: AN935_10465.
* L-Threonine => 2-Oxobutanoate. L-Threonine <=> 2-Oxobutanoate + Ammonia (R00996, EC 4.3.1.19). Catalysed by threonine dehydratase: AN935_10580.
* L-Arginine => L-Ornithine + Urea. L-Arginine + H2O <=> L-Ornithine + Urea (R00551, EC 3.5.3.1). Catalysed by arginase: AN935_20495.
* O-Phospho-L-homoserine => L-Threonine. O-Phospho-L-homoserine + H2O <=> L-Threonine + Orthophosphate (R01466, EC 4.2.3.1). Catalysed by threonine synthase: AN935_16180.
* L-Arogenate => L-Phenylalanine. L-Arogenate <=> L-Phenylalanine + H2O + CO2 (R00691, EC 4.2.1.51). Catalysed by prephenate dehydratase: AN935_13660.
* D-Ribose 5-phosphate => 5-Phospho-alpha-D-ribose 1-diphosphate. ATP + D-Ribose 5-phosphate <=> AMP + 5-Phospho-alpha-D-ribose 1-diphosphate (R01049, EC 2.7.6.1). Catalysed by ribose-phosphate pyrophosphokinase: AN935_00245.
* Pyruvate => Oxaloacetate. ATP + Pyruvate + HCO3- <=> ADP + Orthophosphate + Oxaloacetate (R00344, EC 6.4.1.1). Catalysed by pyruvate carboxylase: AN935_07760.
* 3-Methyl-2-oxobutanoic acid => alpha-Isopropylmalate. alpha-Isopropylmalate + CoA <=> Acetyl-CoA + 3-Methyl-2-oxobutanoic acid + H2O (R01213, EC 2.3.3.13). Catalysed by 2-isopropylmalate synthase: AN935_14125.
* alpha-Isopropylmalate => (2R,3S)-3-Isopropylmalate. (2R,3S)-3-Isopropylmalate <=> alpha-Isopropylmalate (R10170, EC 4.2.1.33). Catalysed by 3-isopropylmalate/(R)-2-methylmalate dehydratase large subunit: AN935_14115; 3-isopropylmalate/(R)-2-methylmalate dehydratase small subunit: AN935_14110.
* (2R,3S)-3-Isopropylmalate => 4-Methyl-2-oxopentanoate. (2R,3S)-3-Isopropylmalate + NAD+ <=> 4-Methyl-2-oxopentanoate + CO2 + NADH + H+ (R10052, EC 1.1.1.85). Catalysed by 3-isopropylmalate dehydrogenase: AN935_14120.
* L-Aspartate <=> Oxaloacetate. L-Aspartate + 2-Oxoglutarate <=> Oxaloacetate + L-Glutamate (R00355, EC 2.6.1.1). Catalysed by aspartate aminotransferase: AN935_10890; aspartate aminotransferase: AN935_05010.
* L-Aspartate => L-Asparagine. ATP + L-Aspartate + L-Glutamine + H2O <=> AMP + Diphosphate + L-Asparagine + L-Glutamate (R00578, EC 6.3.5.4). Catalysed by asparagine synthase (glutamine-hydrolysing): AN935_05600, AN935_15295.
* L-Glutamate => L-Glutamine. ATP + L-Glutamate + Ammonia <=> ADP + Orthophosphate + L-Glutamine (R00253, EC 6.3.1.2). Catalysed by glutamine synthetase: AN935_09035.
* L-Glutamine => L-Glutamate. 2 L-Glutamate + NADP+ <=> L-Glutamine + 2-Oxoglutarate + NADPH + H+ (R00114, EC 1.4.1.13). Catalysed by glutamate synthase (NADPH) large chain: AN935_09625; glutamate synthase (NADPH) small chain: AN935_09620.
* Glycine <=> L-Serine. 5,10-Methylenetetrahydrofolate + Glycine + H2O <=> Tetrahydrofolate + L-Serine (R00945, EC 2.1.2.1). Catalysed by glycine hydroxymethyltransferase: AN935_18675.
* L-Serine => Pyruvate. L-Serine <=> Pyruvate + Ammonia (R00220, EC 4.3.1.17, 4.3.1.19). Catalysed by L-serine dehydratase: AN935_08275, AN935_08280; threonine dehydratase: AN935_10580.
* (S)-1-Pyrroline-5-carboxylate => L-Proline. L-Proline + NAD+ <=> (S)-1-Pyrroline-5-carboxylate + NADH + H+ (R01248, EC 1.5.1.2). Catalysed by pyrroline-5-carboxylate reductase: AN935_06720, AN935_09640, AN935_11740.
* O-Phospho-L-serine => L-Cysteine. O-Phospho-L-serine + Hydrogen sulfide <=> L-Cysteine + Orthophosphate (R07274, EC 2.5.1.47). Catalysed by cysteine synthase: AN935_00365, AN935_15010.
* L-Histidinol => L-Histidine. L-Histidinol + 2 NAD+ + H2O <=> L-Histidine + 2 NADH + 2 H+ (R01158, EC 1.1.1.23). Catalysed by histidinol dehydrogenase: AN935_17565.
* L-Leucine <=> 4-Methyl-2-oxopentanoate. L-Leucine + 2-Oxoglutarate <=> 4-Methyl-2-oxopentanoate + L-Glutamate (R01090, EC 2.6.1.42). Catalysed by branched-chain amino acid aminotransferase: AN935_01220, AN935_19525.

[Modules complete in this genome]
* Valine/isoleucine biosynthesis, pyruvate => valine / 2-oxobutanoate => isoleucine (M00019)
* Serine biosynthesis, glycerate-3P => serine (M00020)
* Cysteine biosynthesis, serine => cysteine (M00021)
* Shikimate pathway, phosphoenolpyruvate + erythrose-4P => chorismate (M00022)
* Histidine biosynthesis, PRPP => histidine (M00026)
* Ornithine biosynthesis, glutamate => ornithine (M00028)
* Formaldehyde assimilation, ribulose monophosphate pathway (M00345)
* Citrate cycle, first carbon oxidation, oxaloacetate => 2-oxoglutarate (M00010)
* Glycolysis, core module involving three-carbon compounds (M00002)
* PRPP biosynthesis, ribose-5P => PRPP (M00005)
* Lysine biosynthesis, acetyl-DAP pathway, aspartate => lysine (M00525)
* Pentose phosphate pathway, non-oxidative phase, fructose-6P => ribose-5P (M00007)
* Proline biosynthesis, glutamate => proline (M00015)
* Methionine biosynthesis, aspartate => homoserine => methionine (M00017)
* Threonine biosynthesis, aspartate => homoserine => threonine (M00018)
* Isoleucine biosynthesis, threonine => 2-oxobutanoate => isoleucine (M00570)
* Leucine biosynthesis, 2-oxoisovalerate => 2-oxoisocaproate (M00432)
* Cysteine biosynthesis, methionine => cysteine (M00609)
* Arginine biosynthesis, ornithine => arginine (M00844)
